ModelinRefCondition_4hba (SystemsBioinformatics/cbmpy): Methylglyoxal Metabolism
Organism: an organism or community that the file does not name
3 reactions.
The model file names no subsystems; reactions are grouped by the subsystem or pathway that their identifiers have in BiGG, VMH, KEGG or MetaCyc, so a group may be only a fragment of its pathway.

1. methylglyoxal synthase, EC 4.2.3.3
   Dihydroxyacetone phosphate => Phosphate + Methylglyoxal  (cytosol)

2. lactoylglutathione lyase, EC 4.4.1.5
   Reduced glutathione + Methylglyoxal <=> (R)-S-Lactoylglutathione  (cytosol)

3. hydroxyacylglutathione hydrolase, EC 3.1.2.6
   H2O + (R)-S-Lactoylglutathione => H+ + Reduced glutathione + D-Lactate  (cytosol)